Pathway: Biosynthesis of amino acids - Deferrivibrio metallireducens V6Fe1
KEGG pathway dmf01230
Organism: Deferrivibrio metallireducens V6Fe1
Genes are placed on KEGG's reference pathway by orthology. The organism may not use every step.
Only part of this genome's gene assignments is listed here.
Class: Pathway map

[Reactions]
- (2S,4S)-4-Hydroxy-2,3,4,5-tetrahydrodipicolinate => 2,3,4,5-Tetrahydrodipicolinate. 2,3,4,5-Tetrahydrodipicolinate + NAD+ + H2O <=> (2S,4S)-4-Hydroxy-2,3,4,5-tetrahydrodipicolinate + NADH + H+ (R04198, EC 1.17.1.8). Catalysed by 4-hydroxy-tetrahydrodipicolinate reductase: dapB (DSN97_05445).
- (2S,4S)-4-Hydroxy-2,3,4,5-tetrahydrodipicolinate => 2,3,4,5-Tetrahydrodipicolinate. 2,3,4,5-Tetrahydrodipicolinate + NADP+ + H2O <=> (2S,4S)-4-Hydroxy-2,3,4,5-tetrahydrodipicolinate + NADPH + H+ (R04199, EC 1.17.1.8). Catalysed by 4-hydroxy-tetrahydrodipicolinate reductase: dapB.
- Phosphoenolpyruvate => Pyruvate. ATP + Pyruvate <=> ADP + Phosphoenolpyruvate (R00200, EC 2.7.1.40). Catalysed by pyruvate kinase: pyk (DSN97_11470).
- Pyruvate => Oxaloacetate. ATP + Pyruvate + HCO3- <=> ADP + Orthophosphate + Oxaloacetate (R00344, EC 6.4.1.1). Catalysed by pyruvate carboxylase: DSN97_06680.
